Achromobacter xylosoxidans GCA_022488545.1 (cristalzucsd/Achromobacter_xylosoxidans): Transport, Inner Membrane (part 2 of 3)
Organism: Achromobacter xylosoxidans
259 reactions and 214 genes.
The model file names no subsystems; reactions are grouped by the subsystem or pathway that their identifiers have in BiGG, VMH, KEGG or MetaCyc, so a group may be only a fragment of its pathway.

- ATP [cytoplasm] + H2O [cytoplasm] + Phosphatidylglycerol (ditetradec-7-enoyl, n-C14:1) [cytoplasm] => H+ [cytoplasm] + Phosphatidylglycerol (ditetradec-7-enoyl, n-C14:1) [periplasm] + ADP [cytoplasm] + Phosphate [cytoplasm]. Phosphatidylglycerol transport via ABC system (n-C14:1, periplasm), encoded by G_MCH4582141__46__1 [MCH4582141.1]. MetaNetX MNXR102518.
- ATP [cytoplasm] + Phosphatidylglycerol (dioctadecanoyl, n-C18:0) [cytoplasm] + H2O [cytoplasm] => H+ [cytoplasm] + ADP [cytoplasm] + Phosphate [cytoplasm] + Phosphatidylglycerol (dioctadecanoyl, n-C18:0) [periplasm]. Phosphatidylglycerol transport via ABC system (n-C18:0, periplasm), encoded by G_MCH4582141__46__1 [MCH4582141.1]. MetaNetX MNXR102521.
- ATP [cytoplasm] + H2O [cytoplasm] + Phosphatidylglycerol (dioctadec-11-enoyl, n-C18:1) [cytoplasm] => H+ [cytoplasm] + ADP [cytoplasm] + Phosphate [cytoplasm] + Phosphatidylglycerol (dioctadec-11-enoyl, n-C18:1) [periplasm]. Phosphatidylglycerol transport via ABC system (n-C18:1, periplasm), encoded by G_MCH4582141__46__1 [MCH4582141.1]. MetaNetX MNXR102524.
- Phosphatidylglycerophosphate (ditetradec-7-enoyl, n-C14:1) [cytoplasm] + ATP [cytoplasm] + H2O [cytoplasm] => H+ [cytoplasm] + ADP [cytoplasm] + Phosphate [cytoplasm] + Phosphatidylglycerophosphate (ditetradec-7-enoyl, n-C14:1) [periplasm]. Phosphatidylglycerophosphate transport via ABC system (n-C14:1, periplasm), encoded by G_MCH4582141__46__1 [MCH4582141.1]. MetaNetX MNXR102552.
- ATP [cytoplasm] + Phosphatidylglycerophosphate (dihexadecanoyl, n-C16:0) [cytoplasm] + H2O [cytoplasm] => H+ [cytoplasm] + Phosphatidylglycerophosphate (dihexadecanoyl, n-C16:0) [periplasm] + ADP [cytoplasm] + Phosphate [cytoplasm]. Phosphatidylglycerophosphate transport via ABC system (n-C16:0, periplasm), encoded by G_MCH4582141__46__1 [MCH4582141.1]. MetaNetX MNXR102553.
- ATP [cytoplasm] + H2O [cytoplasm] + Phosphatidylglycerophosphate (dioctadecanoyl, n-C18:0) [cytoplasm] => H+ [cytoplasm] + ADP [cytoplasm] + Phosphate [cytoplasm] + Phosphatidylglycerophosphate (dioctadecanoyl, n-C18:0) [periplasm]. Phosphatidylglycerophosphate transport via ABC system (n-C18:0, periplasm), encoded by G_MCH4578321__46__1 [MCH4578321.1]. MetaNetX MNXR102555.
- 1,2-ditetradecanoyl-sn-glycerol 3-phosphate [cytoplasm] + ATP [cytoplasm] + H2O [cytoplasm] => H+ [cytoplasm] + ADP [cytoplasm] + Phosphate [cytoplasm] + 1,2-ditetradecanoyl-sn-glycerol 3-phosphate [periplasm]. Phosphatidate transport via ABC system (n-C14:0, periplasm), encoded by G_MCH4582141__46__1 [MCH4582141.1]. MetaNetX MNXR102305.
- Phosphatidylglycerol (didodecanoyl, n-C12:0) [cytoplasm] + ATP [cytoplasm] + H2O [cytoplasm] => H+ [cytoplasm] + ADP [cytoplasm] + Phosphate [cytoplasm] + Phosphatidylglycerol (didodecanoyl, n-C12:0) [periplasm]. Phosphatidylglycerol transport via ABC system (n-C12:0, periplasm), encoded by G_MCH4582141__46__1 [MCH4582141.1]. MetaNetX MNXR102516.
- ATP [cytoplasm] + H2O [cytoplasm] + Phosphatidylethanolamine (ditetradecanoyl, n-C14:0) [cytoplasm] => H+ [cytoplasm] + Phosphatidylethanolamine (ditetradecanoyl, n-C14:0) [periplasm] + ADP [cytoplasm] + Phosphate [cytoplasm]. Phosphatidylethanolamine transport via ABC system (n-C14:0, periplasm), encoded by G_MCH4582141__46__1 [MCH4582141.1]. MetaNetX MNXR102442.
- 1,2-ditetradec-7-enoyl-sn-glycerol 3-phosphate [cytoplasm] + ATP [cytoplasm] + H2O [cytoplasm] => H+ [cytoplasm] + ADP [cytoplasm] + Phosphate [cytoplasm] + 1,2-ditetradec-7-enoyl-sn-glycerol 3-phosphate [periplasm]. Phosphatidate transport via ABC system (n-C14:1, periplasm), encoded by G_MCH4582141__46__1 [MCH4582141.1]. MetaNetX MNXR102306.
- ATP [cytoplasm] + 1,2-dihexadec-9-enoyl-sn-glycerol 3-phosphate [cytoplasm] + H2O [cytoplasm] => H+ [cytoplasm] + ADP [cytoplasm] + Phosphate [cytoplasm] + 1,2-dihexadec-9-enoyl-sn-glycerol 3-phosphate [periplasm]. Phosphatidate transport via ABC system (n-C16:1, periplasm), encoded by G_MCH4582141__46__1 [MCH4582141.1]. MetaNetX MNXR102308.
- ATP [cytoplasm] + H2O [cytoplasm] + 1,2-dioctadecanoyl-sn-glycerol 3-phosphate [cytoplasm] => H+ [cytoplasm] + ADP [cytoplasm] + Phosphate [cytoplasm] + 1,2-dioctadecanoyl-sn-glycerol 3-phosphate [periplasm]. Phosphatidate transport via ABC system (n-C18:0, periplasm), encoded by G_MCH4582141__46__1 [MCH4582141.1]. MetaNetX MNXR102309.
- ATP [cytoplasm] + Phosphatidylethanolamine (didodecanoyl, n-C12:0) [cytoplasm] + H2O [cytoplasm] => H+ [cytoplasm] + Phosphatidylethanolamine (didodecanoyl, n-C12:0) [periplasm] + ADP [cytoplasm] + Phosphate [cytoplasm]. Phosphatidylethanolamine transport via ABC system (n-C12:0, periplasm), encoded by G_MCH4582141__46__1 [MCH4582141.1]. MetaNetX MNXR102441.
- ATP [cytoplasm] + H2O [cytoplasm] + Phosphatidylethanolamine (dioctadecanoyl, n-C18:0) [cytoplasm] => H+ [cytoplasm] + ADP [cytoplasm] + Phosphate [cytoplasm] + Phosphatidylethanolamine (dioctadecanoyl, n-C18:0) [periplasm]. Phosphatidylethanolamine transport via ABC system (n-C18:0, periplasm), encoded by G_MCH4582141__46__1 [MCH4582141.1]. MetaNetX MNXR102450.
- ATP [cytoplasm] + Phosphatidylethanolamine (dioctadec-11-enoyl, n-C18:1) [cytoplasm] + H2O [cytoplasm] => H+ [cytoplasm] + ADP [cytoplasm] + Phosphate [cytoplasm] + Phosphatidylethanolamine (dioctadec-11-enoyl, n-C18:1) [periplasm]. Phosphatidylethanolamine transport via ABC system (n-C18:1, periplasm), encoded by G_MCH4582141__46__1 [MCH4582141.1]. MetaNetX MNXR102459.
- Fused thiol:disulfide interchange protein (reduced) [cytoplasm] + Periplasmic disulfide isomerase/thiol-disulphide oxidase (oxidized) [periplasm] => Fused thiol:disulfide interchange protein (oxidized) [cytoplasm] + Periplasmic disulfide isomerase/thiol-disulphide oxidase (reduced) [periplasm]. Thiol:disulfide reductase (DsbG), encoded by G_MCH4579305__46__1 [MCH4579305.1] or G_MCH4579777__46__1 [MCH4579777.1]. MetaNetX MNXR104765.
- Sodium [periplasm] + L-Alanine [periplasm] => L-Alanine [cytoplasm] + Sodium [cytoplasm]. L-alanine transport in via sodium symport (periplasm), no gene assigned. Rhea 29286, 29283; MetaNetX MNXR95692.
- 2 H+ [periplasm] + D-Malate [periplasm] => 2 H+ [cytoplasm] + D-Malate [cytoplasm]. D-Malate transport via proton symport (2 H) (periplasm), encoded by G_MCH4583493__46__1 [MCH4583493.1]. Rhea 28715, 28716; MetaNetX MNXR101340.
- H+ [periplasm] + Fructoselysine [periplasm] => H+ [cytoplasm] + Fructoselysine [cytoplasm]. Fructoselysine transport via proton symport (periplasm), encoded by G_MCH4583538__46__1 [MCH4583538.1]. MetaNetX MNXR99656.
- H+ [periplasm] + Psicoselysine [periplasm] => H+ [cytoplasm] + Psicoselysine [cytoplasm]. Psicoselysine transport via proton symport (periplasm), encoded by G_MCH4583538__46__1 [MCH4583538.1]. MetaNetX MNXR103227.
- Methanol [periplasm] <=> Methanol [cytoplasm]. Methanol reversible transport via diffusion (periplasm), spontaneous (no gene). Rhea 34873, 34872; MetaNetX MNXR101464.
- Ethanol [periplasm] <=> Ethanol [cytoplasm]. Ethanol reversible transport via diffusion (periplasm), spontaneous (no gene). Rhea 35269, 35267; MetaNetX MNXR97980.
- Dimethyl sulfoxide [periplasm] <=> Dimethyl sulfoxide [cytoplasm]. Dimethyl sulfoxide transport via diffusion (periplasm), spontaneous (no gene). Rhea 29700, 29701; MetaNetX MNXR97533.
- Pyridoxal [periplasm] => Pyridoxal [cytoplasm]. Pyridoxal import, no gene assigned. Rhea 28462, 28465; MetaNetX MNXR103370.
- Sodium [periplasm] + 2,3-Dioxo-L-gulonate [periplasm] => 2,3-Dioxo-L-gulonate [cytoplasm] + Sodium [cytoplasm]. Na+/ 2,3-Dioxo-L-gulonate symport (periplasm), encoded by G_MCH4582437__46__1 [MCH4582437.1] and G_MCH4582436__46__1 [MCH4582436.1].
- L-Tryptophan [cytoplasm] => L-Tryptophan [periplasm]. L-tryptophan transport out (periplasm), encoded by G_MCH4583951__46__1 [MCH4583951.1].
- L-Tyrosine [cytoplasm] => L-Tyrosine [periplasm]. L-tyrosine transport out (periplasm), encoded by G_MCH4583951__46__1 [MCH4583951.1].
- L-Phenylalanine [cytoplasm] => L-Phenylalanine [periplasm]. L-phenylalanine transport out (periplasm), encoded by G_MCH4583951__46__1 [MCH4583951.1].
- Quinate [periplasm] <=> Quinate [cytoplasm]. Quinate transport (periplasm), no gene assigned. Rhea 35197, 35195; MetaNetX MNXR103397.
- L Cystine [cytoplasm] => L Cystine [periplasm]. Cystine efflux transport, encoded by G_MCH4580969__46__1 [MCH4580969.1].
- H+ [periplasm] + 4-Hydroxybenzoate [cytoplasm] => H+ [cytoplasm] + 4-Hydroxybenzoate [periplasm]. 4-hydroxybenzoate transport out via antiporter, encoded by G_MCH4580871__46__1 [MCH4580871.1].
- H+ [periplasm] + L-Isoleucine [periplasm] => H+ [cytoplasm] + L-Isoleucine [cytoplasm]. L-isoleucine reversible transport via proton symport (periplasm), no gene assigned. MetaNetX MNXR100822.
- H+ [periplasm] + 1-O-methyl-Beta-D-glucuronate [periplasm] => 1-O-methyl-Beta-D-glucuronate [cytoplasm] + H+ [cytoplasm]. 1-O-methyl-Beta-D-glucuronate transport via proton symport (periplasm), no gene assigned.
- Cu+ [cytoplasm] => Cu+ [periplasm]. Copper transport out via permease (no H+), encoded by G_MCH4578750__46__1 [MCH4578750.1] or G_MCH4582763__46__1 [MCH4582763.1] or G_MCH4583341__46__1 [MCH4583341.1] or G_MCH4582763__46__1 [MCH4582763.1] or G_MCH4582270__46__1 [MCH4582270.1] or G_MCH4582889__46__1 [MCH4582889.1] or G_MCH4582889__46__1 [MCH4582889.1].
- H+ [periplasm] + Urate [periplasm] => H+ [cytoplasm] + Urate [cytoplasm]. Uric acid transporter, encoded by G_MCH4578370__46__1 [MCH4578370.1] or G_MCH4582678__46__1 [MCH4582678.1].
- L-Valine [periplasm] + H+ [periplasm] => H+ [cytoplasm] + L-Valine [cytoplasm]. L-valine reversible transport via proton symport (periplasm), no gene assigned. MetaNetX MNXR105188.
- (S)-Propane-1,2-diol [periplasm] <=> (S)-Propane-1,2-diol [cytoplasm]. (S)-Propane-1,2-diol facilitated transport (periplasm), no gene assigned. MetaNetX MNXR94684.
- Fumarate [periplasm] + 3 H+ [periplasm] => 3 H+ [cytoplasm] + Fumarate [cytoplasm]. Fumarate transport via proton symport (3 H) (periplasm), no gene assigned. MetaNetX MNXR99712.
- 2-tetradec-7-enoyl-sn-glycerol 3-phosphate [periplasm] => 2-tetradec-7-enoyl-sn-glycerol 3-phosphate [cytoplasm]. 2-Acyl-sn-glycero-3-phosphatidate (n-C14:1) transporter via facilitated diffusion (periplasm), encoded by G_MCH4579863__46__1 [MCH4579863.1]. MetaNetX MNXR94745.
- 2-octadecanoyl-sn-glycerol 3-phosphate [periplasm] => 2-octadecanoyl-sn-glycerol 3-phosphate [cytoplasm]. 2-Acyl-sn-glycero-3-phosphatidate (n-C18:0) transporter via facilitated diffusion (periplasm), encoded by G_MCH4579863__46__1 [MCH4579863.1]. MetaNetX MNXR94748.
- 2-hexadecanoyl-sn-glycerol 3-phosphate [periplasm] => 2-hexadecanoyl-sn-glycerol 3-phosphate [cytoplasm]. 2-Acyl-sn-glycero-3-phosphatidate (n-C16:0) transporter via facilitated diffusion (periplasm), encoded by G_MCH4579863__46__1 [MCH4579863.1]. MetaNetX MNXR94746.
- 2-tetradecanoyl-sn-glycerol 3-phosphate [periplasm] => 2-tetradecanoyl-sn-glycerol 3-phosphate [cytoplasm]. 2-Acyl-sn-glycero-3-phosphatidate (n-C14:0) transporter via facilitated diffusion (periplasm), encoded by G_MCH4579863__46__1 [MCH4579863.1]. MetaNetX MNXR94744.
- 2-Acyl-sn-glycero-3-phosphoethanolamine (n-C18:1) [periplasm] => 2-Acyl-sn-glycero-3-phosphoethanolamine (n-C18:1) [cytoplasm]. 2-Acyl-sn-glycero-3-phosphoethanolamine (n-C18:1) transporter via facilitated diffusion (periplasm), encoded by G_MCH4579863__46__1 [MCH4579863.1]. MetaNetX MNXR94756.
- 2-Acyl-sn-glycero-3-phosphoglycerol (n-C12:0) [periplasm] => 2-Acyl-sn-glycero-3-phosphoglycerol (n-C12:0) [cytoplasm]. 2-Acyl-sn-glycero-3-phosphoglycerol (n-C12:0) transporter via facilitated diffusion (periplasm), encoded by G_MCH4579863__46__1 [MCH4579863.1]. MetaNetX MNXR94764.
- 2-octadec-11-enoyl-sn-glycerol 3-phosphate [periplasm] => 2-octadec-11-enoyl-sn-glycerol 3-phosphate [cytoplasm]. 2-Acyl-sn-glycero-3-phosphatidate (n-C18:1) transporter via facilitated diffusion (periplasm), encoded by G_MCH4579863__46__1 [MCH4579863.1]. MetaNetX MNXR94749.
- 2-hexadec-9-enoyl-sn-glycerol 3-phosphate [periplasm] => 2-hexadec-9-enoyl-sn-glycerol 3-phosphate [cytoplasm]. 2-Acyl-sn-glycero-3-phosphatidate (n-C16:1) transporter via facilitated diffusion (periplasm), encoded by G_MCH4579863__46__1 [MCH4579863.1]. MetaNetX MNXR94747.
- 2-Acyl-sn-glycero-3-phosphoethanolamine (n-C16:1) [periplasm] => 2-Acyl-sn-glycero-3-phosphoethanolamine (n-C16:1) [cytoplasm]. 2-Acyl-sn-glycero-3-phosphoethanolamine (n-C16:1) transporter via facilitated diffusion (periplasm), encoded by G_MCH4579863__46__1 [MCH4579863.1]. MetaNetX MNXR94754.
- 2-Acyl-sn-glycero-3-phosphoethanolamine (n-C14:1) [periplasm] => 2-Acyl-sn-glycero-3-phosphoethanolamine (n-C14:1) [cytoplasm]. 2-Acyl-sn-glycero-3-phosphoethanolamine (n-C14:1) transporter via facilitated diffusion (periplasm), encoded by G_MCH4579863__46__1 [MCH4579863.1]. MetaNetX MNXR94752.
- 2-Acyl-sn-glycero-3-phosphoethanolamine (n-C18:0) [periplasm] => 2-Acyl-sn-glycero-3-phosphoethanolamine (n-C18:0) [cytoplasm]. 2-Acyl-sn-glycero-3-phosphoethanolamine (n-C18:0) transporter via facilitated diffusion (periplasm), encoded by G_MCH4579863__46__1 [MCH4579863.1]. MetaNetX MNXR94755.
- 2-Acyl-sn-glycero-3-phosphoethanolamine (n-C16:0) [periplasm] => 2-Acyl-sn-glycero-3-phosphoethanolamine (n-C16:0) [cytoplasm]. 2-Acyl-sn-glycero-3-phosphoethanolamine (n-C16:0) transporter via facilitated diffusion (periplasm), encoded by G_MCH4579863__46__1 [MCH4579863.1]. MetaNetX MNXR94753.
- 2-Acyl-sn-glycero-3-phosphoethanolamine (n-C14:0) [periplasm] => 2-Acyl-sn-glycero-3-phosphoethanolamine (n-C14:0) [cytoplasm]. 2-Acyl-sn-glycero-3-phosphoethanolamine (n-C14:0) transporter via facilitated diffusion (periplasm), encoded by G_MCH4579863__46__1 [MCH4579863.1]. MetaNetX MNXR94751.
- 2-Acyl-sn-glycero-3-phosphoglycerol (n-C16:0) [periplasm] => 2-Acyl-sn-glycero-3-phosphoglycerol (n-C16:0) [cytoplasm]. 2-Acyl-sn-glycero-3-phosphoglycerol (n-C16:0) transporter via facilitated diffusion (periplasm), encoded by G_MCH4579863__46__1 [MCH4579863.1]. MetaNetX MNXR94767.
- 2-Acyl-sn-glycero-3-phosphoglycerol (n-C14:0) [periplasm] => 2-Acyl-sn-glycero-3-phosphoglycerol (n-C14:0) [cytoplasm]. 2-Acyl-sn-glycero-3-phosphoglycerol (n-C14:0) transporter via facilitated diffusion (periplasm), encoded by G_MCH4579863__46__1 [MCH4579863.1]. MetaNetX MNXR94765.
- 2-Acyl-sn-glycero-3-phosphoglycerol (n-C18:1) [periplasm] => 2-Acyl-sn-glycero-3-phosphoglycerol (n-C18:1) [cytoplasm]. 2-Acyl-sn-glycero-3-phosphoglycerol (n-C18:1) transporter via facilitated diffusion (periplasm), encoded by G_MCH4579863__46__1 [MCH4579863.1]. MetaNetX MNXR94770.
- 2-Acyl-sn-glycero-3-phosphoglycerol (n-C16:1) [periplasm] => 2-Acyl-sn-glycero-3-phosphoglycerol (n-C16:1) [cytoplasm]. 2-Acyl-sn-glycero-3-phosphoglycerol (n-C16:1) transporter via facilitated diffusion (periplasm), encoded by G_MCH4579863__46__1 [MCH4579863.1]. MetaNetX MNXR94768.
- 2-Acyl-sn-glycero-3-phosphoglycerol (n-C14:1) [periplasm] => 2-Acyl-sn-glycero-3-phosphoglycerol (n-C14:1) [cytoplasm]. 2-Acyl-sn-glycero-3-phosphoglycerol (n-C14:1) transporter via facilitated diffusion (periplasm), encoded by G_MCH4579863__46__1 [MCH4579863.1]. MetaNetX MNXR94766.
- 2-Acyl-sn-glycero-3-phosphoglycerol (n-C18:0) [periplasm] => 2-Acyl-sn-glycero-3-phosphoglycerol (n-C18:0) [cytoplasm]. 2-Acyl-sn-glycero-3-phosphoglycerol (n-C18:0) transporter via facilitated diffusion (periplasm), encoded by G_MCH4579863__46__1 [MCH4579863.1]. MetaNetX MNXR94769.
- 2-dodecanoyl-sn-glycerol 3-phosphate [periplasm] => 2-dodecanoyl-sn-glycerol 3-phosphate [cytoplasm]. 2-Acyl-sn-glycero-3-phosphatidate (n-C12:0) transporter via facilitated diffusion (periplasm), encoded by G_MCH4579863__46__1 [MCH4579863.1]. MetaNetX MNXR94743.
- 2-Acyl-sn-glycero-3-phosphoethanolamine (n-C12:0) [periplasm] => 2-Acyl-sn-glycero-3-phosphoethanolamine (n-C12:0) [cytoplasm]. 2-Acyl-sn-glycero-3-phosphoethanolamine (n-C12:0) transporter via facilitated diffusion (periplasm), encoded by G_MCH4579863__46__1 [MCH4579863.1]. MetaNetX MNXR94750.
- H+ [periplasm] + Xanthosine [periplasm] <=> H+ [cytoplasm] + Xanthosine [cytoplasm]. Xanthosine transport via proton symport (periplasm), encoded by G_MCH4583405__46__1 [MCH4583405.1]. Rhea 28940, 28942; MetaNetX MNXR105246.
- H+ [periplasm] + L-Galactonate [periplasm] => H+ [cytoplasm] + L-Galactonate [cytoplasm]. L-galactonate transport via proton symport (periplasm), encoded by G_MCH4583115__46__1 [MCH4583115.1]. Rhea 28823, 28824; MetaNetX MNXR99958.
- H+ [periplasm] + D-Galactonate [periplasm] => H+ [cytoplasm] + D-Galactonate [cytoplasm]. D-galactonate transport via proton symport (periplasm), encoded by G_MCH4583115__46__1 [MCH4583115.1]. Rhea 29836, 29838; MetaNetX MNXR99960.
- H+ [periplasm] + D-Glucarate [periplasm] <=> H+ [cytoplasm] + D-Glucarate [cytoplasm]. D-glucarate transport via proton symport, reversible (periplasm), encoded by G_MCH4583115__46__1 [MCH4583115.1]. MetaNetX MNXR100221.
- H+ [periplasm] + (R)-Glycerate [periplasm] <=> H+ [cytoplasm] + (R)-Glycerate [cytoplasm]. D-glycerate transport via proton symport, reversible (periplasm), encoded by G_MCH4583115__46__1 [MCH4583115.1] or G_MCH4583115__46__1 [MCH4583115.1]. MetaNetX MNXR100322.
- H+ [periplasm] + D-Galactarate [periplasm] <=> H+ [cytoplasm] + D-Galactarate [cytoplasm]. D-galactarte transport via proton symport, reversible (periplasm), encoded by G_MCH4583115__46__1 [MCH4583115.1]. MetaNetX MNXR99962.
- Fused thiol:disulfide interchange protein (reduced) [cytoplasm] + Protein disulfide isomerase II (oxidized) [periplasm] => Fused thiol:disulfide interchange protein (oxidized) [cytoplasm] + Protein disulfide isomerase II (reduced) [periplasm]. Thiol:disulfide reductase (DsbC), encoded by G_MCH4581499__46__1 [MCH4581499.1]. MetaNetX MNXR104764.
- Phosphoenolpyruvate [cytoplasm] + L-Ascorbate [periplasm] => L-ascorbate-6-phosphate [cytoplasm] + Pyruvate [cytoplasm]. L-ascorbate transport via PEP:Pyr PTS (periplasm), encoded by G_MCH4582462__46__1 [MCH4582462.1]. MetaNetX MNXR138069.
- Phosphoenolpyruvate [cytoplasm] + D-Fructose [periplasm] => D-Fructose 1-phosphate [cytoplasm] + Pyruvate [cytoplasm]. D-fructose transport via PEP:Pyr PTS (periplasm), encoded by G_MCH4582462__46__1 [MCH4582462.1] and G_MCH4582461__46__1 [MCH4582461.1]. MetaNetX MNXR99661.
- Phosphoenolpyruvate [cytoplasm] + 2(alpha-D-Mannosyl)-D-glycerate [periplasm] => 2(alpha-D-Mannosyl-6-phosphate)-D-glycerate [cytoplasm] + Pyruvate [cytoplasm]. 2-O-alpha-mannosyl-D-glycerate transport via PEP:Pyr PTS (periplasm), encoded by G_MCH4579167__46__1 [MCH4579167.1] and G_MCH4582462__46__1 [MCH4582462.1]. MetaNetX MNXR101394.
- Phosphoenolpyruvate [cytoplasm] + D-Mannitol [periplasm] => D-Mannitol 1-phosphate [cytoplasm] + Pyruvate [cytoplasm]. Mannitol transport via PEP:Pyr PTS (periplasm), encoded by G_MCH4582462__46__1 [MCH4582462.1]. MetaNetX MNXR101677.
- Phosphoenolpyruvate [cytoplasm] + D-Glucose [periplasm] => D-Glucose 6-phosphate [cytoplasm] + Pyruvate [cytoplasm]. D-glucose transport via PEP:Pyr PTS (periplasm), encoded by G_MCH4582462__46__1 [MCH4582462.1]. MetaNetX MNXR100237.
- Phosphoenolpyruvate [cytoplasm] + N-Acetylmuramate [periplasm] => N-acetylmuramate 6-phosphate [cytoplasm] + Pyruvate [cytoplasm]. N-acetylmuramate transport via PEP:Pyr PTS (periplasm), encoded by G_MCH4582462__46__1 [MCH4582462.1]. MetaNetX MNXR95278.
- D-Mannose [periplasm] + Phosphoenolpyruvate [cytoplasm] => D-Mannose 6-phosphate [cytoplasm] + Pyruvate [cytoplasm]. D-mannose transport via PEP:Pyr PTS (periplasm), encoded by G_MCH4582462__46__1 [MCH4582462.1]. MetaNetX MNXR101401.
- Maltose [periplasm] + Phosphoenolpyruvate [cytoplasm] => Maltose 6'-phosphate [cytoplasm] + Pyruvate [cytoplasm]. Maltose transport via PEP:Pyr PTS (periplasm), encoded by G_MCH4582462__46__1 [MCH4582462.1]. MetaNetX MNXR101363.
- Phosphoenolpyruvate [cytoplasm] + D-Fructose [periplasm] => D-Fructose 6-phosphate [cytoplasm] + Pyruvate [cytoplasm]. Fructose transport via PEP:Pyr PTS (f6p generating) (periplasm), encoded by G_MCH4582462__46__1 [MCH4582462.1]. MetaNetX MNXR99662.
- Phosphoenolpyruvate [cytoplasm] + D-Glucosamine [periplasm] => D-Glucosamine 6-phosphate [cytoplasm] + Pyruvate [cytoplasm]. D-glucosamine transport via PEP:Pyr PTS (periplasm), encoded by G_MCH4582462__46__1 [MCH4582462.1]. MetaNetX MNXR100034.
- Phosphoenolpyruvate [cytoplasm] + 2 Deoxy D glucose [periplasm] => 2 Deoxy D glucose 6 phosphate [cytoplasm] + Pyruvate [cytoplasm]. 2-Deoxy-D-glucose transport via PEP:Pyr PTS (periplasm), encoded by G_MCH4582462__46__1 [MCH4582462.1].
- Phosphoenolpyruvate [cytoplasm] + Arbutin [periplasm] => Arbutin 6-phosphate [cytoplasm] + Pyruvate [cytoplasm]. Arbutin transport via PEP:Pyr PTS (periplasm), encoded by G_MCH4582462__46__1 [MCH4582462.1]. Rhea 34944, 34945; MetaNetX MNXR95932.
- 1,4-alpha-D-glucan [periplasm] + ATP [cytoplasm] + H2O [cytoplasm] => H+ [cytoplasm] + ADP [cytoplasm] + Phosphate [cytoplasm] + 1,4-alpha-D-glucan [cytoplasm]. 1,4-alpha-D-glucan transport via ABC system (periplasm), encoded by G_MCH4580200__46__1 [MCH4580200.1] and G_MCH4580202__46__1 [MCH4580202.1]. MetaNetX MNXR94693.
- ATP [cytoplasm] + H2O [cytoplasm] + Glycerol 3-phosphate [periplasm] => H+ [cytoplasm] + Glycerol 3-phosphate [cytoplasm] + ADP [cytoplasm] + Phosphate [cytoplasm]. Sn-Glycerol 3-phosphate transport via ABC system (periplasm) (EC 3.6.3.20), encoded by G_MCH4580203__46__1 [MCH4580203.1] and G_MCH4580200__46__1 [MCH4580200.1] and G_MCH4580201__46__1 [MCH4580201.1] and G_MCH4580202__46__1 [MCH4580202.1]. Rhea 21669, 21670; MetaNetX MNXR100320.
- ATP [cytoplasm] + H2O [cytoplasm] + Glycerophosphoglycerol [periplasm] => Glycerophosphoglycerol [cytoplasm] + H+ [cytoplasm] + ADP [cytoplasm] + Phosphate [cytoplasm]. Sn-glycerol-3-phosphoglycerol transport via ABC system (periplasm), encoded by G_MCH4580203__46__1 [MCH4580203.1] and G_MCH4580200__46__1 [MCH4580200.1] and G_MCH4580201__46__1 [MCH4580201.1] and G_MCH4580202__46__1 [MCH4580202.1]. MetaNetX MNXR99885.
- ATP [cytoplasm] + H2O [cytoplasm] + Sn-Glycero-3-phospho-1-inositol [periplasm] => H+ [cytoplasm] + ADP [cytoplasm] + Phosphate [cytoplasm] + Sn-Glycero-3-phospho-1-inositol [cytoplasm]. Sn-glycerol-3-phosphoethanolamine transport via ABC system (periplasm), encoded by G_MCH4580203__46__1 [MCH4580203.1] and G_MCH4580200__46__1 [MCH4580200.1] and G_MCH4580201__46__1 [MCH4580201.1] and G_MCH4580202__46__1 [MCH4580202.1]. MetaNetX MNXR99887.
- ATP [cytoplasm] + H2O [cytoplasm] + Glycerophosphoserine [periplasm] => Glycerophosphoserine [cytoplasm] + H+ [cytoplasm] + ADP [cytoplasm] + Phosphate [cytoplasm]. Sn-glycerol-3-phosphoserine transport via ABC system (periplasm), encoded by G_MCH4580203__46__1 [MCH4580203.1] and G_MCH4580200__46__1 [MCH4580200.1] and G_MCH4580201__46__1 [MCH4580201.1] and G_MCH4580202__46__1 [MCH4580202.1]. MetaNetX MNXR99892.
- ATP [cytoplasm] + Glycerol 2-phosphate [periplasm] + H2O [cytoplasm] => H+ [cytoplasm] + ADP [cytoplasm] + Phosphate [cytoplasm] + Glycerol 2-phosphate [cytoplasm]. Sn-Glycerol 2-phosphate transport via ABC system (periplasm), encoded by G_MCH4580203__46__1 [MCH4580203.1] and G_MCH4580200__46__1 [MCH4580200.1] and G_MCH4580201__46__1 [MCH4580201.1] and G_MCH4580202__46__1 [MCH4580202.1]. Rhea 34761, 34759; MetaNetX MNXR100318.
- Poly-?-1,6-N-acetyl-D-glucosamine [cytoplasm] => Poly-?-1,6-N-acetyl-D-glucosamine [periplasm]. Transport of poly-?-1,6-N-acetyl-D-glucosamine (poly-?-1,6-N-acetyl-D-glucosamine synthase), encoded by G_MCH4581261__46__1 [MCH4581261.1].
- ATP [cytoplasm] + Aerobactin [periplasm] + H2O [cytoplasm] => H+ [cytoplasm] + ADP [cytoplasm] + Phosphate [cytoplasm] + Aerobactin [cytoplasm]. Aerobactin transport via ABC system (periplasm), encoded by G_MCH4581896__46__1 [MCH4581896.1]. MetaNetX MNXR95927.
- Methylphosphonic acid [periplasm] + ATP [cytoplasm] + H2O [cytoplasm] => H+ [cytoplasm] + Methylphosphonic acid [cytoplasm] + ADP [cytoplasm] + Phosphate [cytoplasm]. Methylpshophonic acid abc transporter, encoded by G_MCH4578465__46__1 [MCH4578465.1] and G_MCH4578467__46__1 [MCH4578467.1] and (G_MCH4578466__46__1 [MCH4578466.1] or G_MCH4578466__46__1 [MCH4578466.1]).
- Fluoride [cytoplasm] => Fluoride [periplasm]. F- efflux transport, encoded by G_MCH4582417__46__1 [MCH4582417.1].
- H+ [cytoplasm] + Indole [cytoplasm] => H+ [periplasm] + Indole [periplasm]. Indole transport via proton symport, irreversible (periplasm), encoded by G_MCH4578784__46__1 [MCH4578784.1] and G_MCH4578783__46__1 [MCH4578783.1] and G_MCH4580709__46__1 [MCH4580709.1]. Rhea 29228, 29227; MetaNetX MNXR100835.
- ATP [cytoplasm] + L-Aspartate [periplasm] + H2O [cytoplasm] => H+ [cytoplasm] + L-Aspartate [cytoplasm] + ADP [cytoplasm] + Phosphate [cytoplasm]. L-aspartate transport via ABC system (periplasm) (EC 3.6.3.21), encoded by (G_MCH4582820__46__1 [MCH4582820.1] or G_MCH4581416__46__1 [MCH4581416.1]) and (G_MCH4582822__46__1 [MCH4582822.1] or G_MCH4581418__46__1 [MCH4581418.1] or G_MCH4580579__46__1 [MCH4580579.1] or G_MCH4578434__46__1 [MCH4578434.1] or G_MCH4582653__46__1 [MCH4582653.1] or G_MCH4579143__46__1 [MCH4579143.1]) and (G_MCH4582821__46__1 [MCH4582821.1] or G_MCH4581417__46__1 [MCH4581417.1] or G_MCH4583616__46__1 [MCH4583616.1] or G_MCH4581576__46__1 [MCH4581576.1]) and G_MCH4582819__46__1 [MCH4582819.1]. Rhea 29039, 29040; MetaNetX MNXR96103.
- ATP [cytoplasm] + H2O [cytoplasm] + L-Glutamate [periplasm] => H+ [cytoplasm] + ADP [cytoplasm] + Phosphate [cytoplasm] + L-Glutamate [cytoplasm]. L-glutamate transport via ABC system (periplasm) (EC 3.6.3.21), encoded by G_MCH4582820__46__1 [MCH4582820.1] and G_MCH4582822__46__1 [MCH4582822.1] and G_MCH4582821__46__1 [MCH4582821.1] and G_MCH4582819__46__1 [MCH4582819.1]. Rhea 29038, 29035; MetaNetX MNXR100299.
- Sodium [periplasm] + Propionate (n-C3:0) [periplasm] => Propionate (n-C3:0) [cytoplasm] + Sodium [cytoplasm]. Na+/Propionate symporter (periplasm), encoded by G_MCH4578541__46__1 [MCH4578541.1]. MetaNetX MNXR103093.
- L-Histidine [periplasm] + ATP [cytoplasm] + H2O [cytoplasm] => H+ [cytoplasm] + ADP [cytoplasm] + Phosphate [cytoplasm] + L-Histidine [cytoplasm]. L-histidine transport via ABC system (periplasm) (EC 3.6.3.21), encoded by (G_MCH4581681__46__1 [MCH4581681.1] and G_MCH4581876__46__1 [MCH4581876.1]) or G_MCH4581877__46__1 [MCH4581877.1] or G_MCH4581875__46__1 [MCH4581875.1]. Rhea 29893, 29894; MetaNetX MNXR100644.